One subsystem of CG (cumbof/muODE), a genome-scale metabolic model of an organism or community that the file does not name: 4 reactions and 22 genes.

- H2O + ATP => Phosphate + H+ + ADP in the cytosol. ATP phosphohydrolase (protein-secreting) (EC 7.1.2.2), encoded by CP102272_1_4922 or CP102272_1_5289 or CP102272_1_5305 or CP102272_1_1935 or CP102272_1_3047 or CP102272_1_3669 or CP102272_1_3867 or CP102272_1_3913 or CP102272_1_4427 or CP102272_1_4473 or CP102272_1_4523 or CP102272_1_4525 or CP102272_1_4739 or CP102272_1_4900 or CP102272_1_4918 or CP102272_1_5247 or CP102272_1_5442 or CP102272_1_5491 or CP102272_1_654 or CP102272_1_8 or CP102272_1_914. KEGG R00086; MetaNetX MNXR96131.
- Prenol-45n teichoic acid + Peptidoglycan polymer (n-1 subunits) <=> H+ + Undecaprenylphosphate + glycerol teichoic acid (n=45), linked, unsubstituted in the cytosol. Teichoic acid (unsubstituted) export (EC 7.5.2.4), encoded by CP102272_1_821.
- Peptidoglycan polymer (n-1 subunits) + Prenol-45n teichoic acid-glucose substituted <=> H+ + Undecaprenylphosphate + glycerol teichoic acid (n=45), linked, glucose substituted in the cytosol. Teichoic acid (glucose substituted) export (EC 7.5.2.4), encoded by CP102272_1_821.
- Peptidoglycan polymer (n-1 subunits) + Prenol-45n teichoic acid-alanine substituted <=> H+ + Undecaprenylphosphate + glycerol teichoic acid (n=45), linked, D-ala substituted in the cytosol. Teichoic acid (D-alanine substituted) export (EC 7.5.2.4), encoded by CP102272_1_821.

Genes: CP102272_1_4922, CP102272_1_5289, CP102272_1_5305, CP102272_1_1935, CP102272_1_3047, CP102272_1_3669, CP102272_1_3867, CP102272_1_3913, CP102272_1_4427, CP102272_1_4473, CP102272_1_4523, CP102272_1_4525, CP102272_1_4739, CP102272_1_4900, CP102272_1_4918, CP102272_1_5247, CP102272_1_5442, CP102272_1_5491, CP102272_1_654, CP102272_1_8, CP102272_1_914, CP102272_1_821

Subsystem: poly(ribitol phosphate) wall teichoic acid biosynthesis I (B. subtilis)